One subsystem of Saccharomyces cerevisiae S288C_GCF_000146045.2.seed (wupeng1998/PEAR), a genome-scale metabolic model of Saccharomyces cerevisiae S288C: 18 reactions and 1 gene.
The model file names no subsystems; reactions are grouped by the subsystem or pathway that their identifiers have in BiGG, VMH, KEGG or MetaCyc, so a group may be only a fragment of its pathway.

1. (R)-3-Hydroxytetradecanoly-[acyl-carrier-protein]:UDP-N-acetyl-glucosamine 3-O-(3-hydroxytetradecanoyl)transferase, EC 2.3.1.129
   UDP-N-acetylglucosamine + H+ + HMA -> UDP-3-O-(beta-hydroxymyristoyl)-N-acetylglucosamine + ACP  (cytosol)
   Genes: NP_012729.1

2. UDP-3-O-[(3R)-3-hydroxymyristoyl]-N-acetylglucosamine amidohydrolase, EC 3.5.1.108
   H2O + UDP-3-O-(beta-hydroxymyristoyl)-N-acetylglucosamine -> Acetate + UDP-3-O-(beta-hydroxymyristoyl)-D-glucosamine  (cytosol)

3. (3R)-3-hydroxymyristoyl-[acyl-carrier protein]:UDP-3-O-[(3R)-3-hydroxymyristoyl]-alpha-D-glucosamine N-acetyltransferase, EC 2.3.1.191
   UDP-3-O-(beta-hydroxymyristoyl)-D-glucosamine + HMA -> UDP-2,3-bis(3-hydroxytetradecanoyl)glucosamine + ACP  (cytosol)

4. UDP-2,3-bis(3-hydroxytetradecanoyl)glucosamine:2,3-bis-(3-hydroxytetradecanoyl)-alpha-D-glucosaminyl-1-phosphate 2,3-bis(3-hydroxytetradecanoyl)-glucosaminyltransferase, EC 2.4.1.182
   UDP-2,3-bis(3-hydroxytetradecanoyl)glucosamine + Lipid X -> UDP + Lipid A disaccharide  (cytosol)

5. ATP:2,3,2',3'-tetrakis(3-hydroxytetradecanoyl)-D-glucosaminyl-beta-D-1,6-glucosaminyl-alpha-phosphate 4-O'-phosphotransferase, EC 2.7.1.130
   Lipid A disaccharide + ATP -> Lipid IV(A) + ADP + H+  (cytosol)

6. CMP-3-deoxy-D-manno-oct-2-ulosonate:lipid IVA 3-deoxy-D-manno-oct-2-ulosonate transferase, EC 2.4.99.12
   CMP-KDO + Lipid IV(A) -> CMP + H+ + KDO-lipid IV(A)  (cytosol)

7. CMP-3-deoxy-D-manno-oct-2-ulosonate:(KDO)-lipid IVA 3-deoxy-D-manno-oct-2-ulosonate transferase, EC 2.4.99.13
   KDO-lipid IV(A) + CMP-KDO -> CMP + H+ + kdo2-lipid iva  (cytosol)

8. Endotoxin Synthesis (lauroyl transferase), EC 2.3.1.-, 2.3.1.241
   kdo2-lipid iva + Dodecanoyl-ACP -> Lauroyl-KDO2-lipid IV(A) + ACP  (cytosol)

9. Endotoxin Synthesis (myristoyl transferase), EC 2.3.1.-
   Lauroyl-KDO2-lipid IV(A) + Myristoyl-ACP -> kdo2-lipid a + ACP  (cytosol)

10. UDP-2,3-bis[(3R)-3-hydroxymyristoyl]-alpha-D-glucosamine 2,3-bis[(3R)-3-hydroxymyristoyl]-beta-D-glucosaminyl 1-phosphate phosphohydrolase, EC 3.6.1.54
   H2O + UDP-2,3-bis(3-hydroxytetradecanoyl)glucosamine -> 2 H+ + UMP + Lipid X  (cytosol)

11. phosphoenolpyruvate:D-arabinose-5-phosphate C-(1-carboxyvinyl)transferase (phosphate-hydrolysing, 2-carboxy-2-oxoethyl-forming), EC 2.5.1.55, 4.1.2.16
   H2O + Phosphoenolpyruvate + D-Arabinose5-phosphate -> 3-Deoxy-D-manno-octulosonate8-phosphate + Phosphate  (cytosol)

12. 3-Deoxy-D-manno-octulosonate-8-phosphate 8-phosphohydrolase, EC 3.1.3.45
   H2O + 3-Deoxy-D-manno-octulosonate8-phosphate -> KDO + Phosphate  (cytosol)

13. CTP:3-deoxy-D-manno-octulosonate cytidylyltransferase, EC 2.7.7.38
   CTP + KDO -> PPi + H+ + CMP-KDO  (cytosol)

14. D-glycero-beta-D-manno-heptose-7-phosphate aldose-ketose-isomerase, EC 5.3.1.28
   Sedoheptulose7-phosphate -> D-Glycero-D-manno-heptose7-phosphate  (cytosol)

15. ATP:D-glycero-beta-D-manno-heptose 7-phosphate 1-phosphotransferase, EC 2.7.1.167
   D-Glycero-D-manno-heptose7-phosphate + ATP -> D-Glycero-D-manno-heptose1-7-bisphosphate + ADP + H+  (cytosol)

16. D-glycero-beta-D-manno-heptose 1,7-bisphosphate 7-phosphohydrolase, EC 3.1.3.82
   H2O + D-Glycero-D-manno-heptose1-7-bisphosphate -> D-Glycero-D-manno-heptose1-phosphate + Phosphate  (cytosol)

17. ATP:D-glycero-beta-D-manno-heptose 1-phosphate adenylyltransferase, EC 2.7.7.70
   ATP + D-Glycero-D-manno-heptose1-phosphate -> ADP-D-glycero-D-manno-heptose + PPi  (cytosol)

18. ADP-D-glycero-D-manno-heptose 6-epimerase, EC 5.1.3.20
   ADP-D-glycero-D-manno-heptose -> ADP-L-glycero-D-manno-heptose  (cytosol)

Subsystem: Lipopolysaccharide biosynthesis